One subsystem of Enterobacter_6 (cgj-tang/MAMBO_MCMC_run), a genome-scale metabolic model of an organism or community that the file does not name: 3 reactions and 3 genes.
The model file names no subsystems; reactions are grouped by the subsystem or pathway that their identifiers have in BiGG, VMH, KEGG or MetaCyc, so a group may be only a fragment of its pathway.

1. 3-Oxopropanoate:NAD+ oxidoreductase (decarboxylating,, EC 1.2.1.18, 1.2.1.27
   NAD + CoA + 3-Oxopropanoate <=> NADH + CO2 + Acetyl-CoA  (cytosol_0)
   Genes: kb|g.3092.peg.3101

2. L-Aspartate 1-carboxy-lyase, EC 4.1.1.11, 4.1.1.15
   L-Aspartate + H+ => CO2 + beta-Alanine  (cytosol_0)
   Genes: kb|g.3092.peg.789

3. Pantoate beta alanine ligase AMP forming, EC 6.3.2.1
   ATP + beta-Alanine + Pantoate => PPi + AMP + PAN  (cytosol_0)
   Genes: kb|g.3092.peg.871

Genes: kb|g.3092.peg.871, kb|g.3092.peg.3101, kb|g.3092.peg.789

Subsystem: beta-Alanine metabolism